A KEGG organism pathway
Organism: Corynebacterium pseudotuberculosis 316 (Prokaryotes > Bacteria > Actinomycetota > Corynebacterium)
The steps and any description are KEGG's general ones. This genome's genes are matched to them by orthology.

Reaction sequence 1
Step 1: L-Aspartate => 4-Phospho-L-aspartate. ATP + L-Aspartate <=> ADP + 4-Phospho-L-aspartate (R00480, EC 2.7.2.4). Catalysed by aspartate kinase: CP316_00965.
Step 2: 4-Phospho-L-aspartate => L-Aspartate 4-semialdehyde. L-Aspartate 4-semialdehyde + Orthophosphate + NADP+ <=> 4-Phospho-L-aspartate + NADPH + H+ (R02291, EC 1.2.1.11). Catalysed by aspartate-semialdehyde dehydrogenase: CP316_00975.
Step 3: L-Aspartate 4-semialdehyde <=> L-Homoserine. L-Homoserine + NAD+ <=> L-Aspartate 4-semialdehyde + NADH + H+ (R01773, EC 1.1.1.3). Catalysed by homoserine dehydrogenase: CP316_04330. Alternatively: L-Homoserine + NADP+ <=> L-Aspartate 4-semialdehyde + NADPH + H+ (R01775, EC 1.1.1.3). Catalysed by homoserine dehydrogenase: CP316_04330.
Step 4: L-Homoserine => O-Phospho-L-homoserine. ATP + L-Homoserine <=> ADP + O-Phospho-L-homoserine (R01771, EC 2.7.1.39). Catalysed by homoserine kinase: CP316_04335.
Step 5: O-Phospho-L-homoserine => L-Threonine. O-Phospho-L-homoserine + H2O <=> L-Threonine + Orthophosphate (R01466, EC 4.2.3.1). Catalysed by threonine synthase: CP316_07540.

Reaction sequence 2
Step 1: 3-Phospho-D-glycerate <=> 3-Phosphonooxypyruvate. 3-Phospho-D-glycerate + NAD+ <=> 3-Phosphonooxypyruvate + NADH + H+ (R01513, EC 1.1.1.95). Catalysed by D-3-phosphoglycerate dehydrogenase / 2-oxoglutarate reductase: CP316_04640.
Step 2: 3-Phosphonooxypyruvate <=> O-Phospho-L-serine. O-Phospho-L-serine + 2-Oxoglutarate <=> 3-Phosphonooxypyruvate + L-Glutamate (R04173, EC 2.6.1.52). Catalysed by phosphoserine aminotransferase: serC (CP316_03165).
Step 3: O-Phospho-L-serine => L-Serine. O-Phospho-L-serine + H2O <=> L-Serine + Orthophosphate (R00582, EC 3.1.3.3). Catalysed by phosphoserine phosphatase: serB (CP316_08510).

Reaction sequence 3
Step 1: Choline => Betaine aldehyde. Choline + Acceptor <=> Betaine aldehyde + Reduced acceptor (R01025, EC 1.1.99.1). Catalysed by choline dehydrogenase: betA (CP316_09240).
Step 2: Betaine aldehyde => Betaine. Betaine aldehyde + NAD+ + H2O <=> Betaine + NADH + 2 H+ (R02565, EC 1.2.1.8). Catalysed by betaine-aldehyde dehydrogenase: CP316_09230. Alternatively: Betaine aldehyde + NADP+ + H2O <=> Betaine + NADPH + 2 H+ (R02566, EC 1.2.1.8). Catalysed by betaine-aldehyde dehydrogenase: CP316_09230.

Reaction sequence 4
Step 1: Glycine + Lipoylprotein <=> [Protein]-S8-aminomethyldihydrolipoyllysine + CO2 (R03425, EC 1.4.4.2). Catalysed by glycine cleavage system P protein (glycine dehydrogenase): gcvP (CP316_07405).
Step 2: [Protein]-S8-aminomethyldihydrolipoyllysine + Tetrahydrofolate <=> Dihydrolipoylprotein + 5,10-Methylenetetrahydrofolate + Ammonia (R04125, EC 2.1.2.10). Catalysed by glycine cleavage system T protein (aminomethyltransferase): gcvT (CP316_07410).
Step 3: Dihydrolipoylprotein => Lipoylprotein. Dihydrolipoylprotein + NAD+ <=> Lipoylprotein + NADH + H+ (R03815, EC 1.8.1.4). Catalysed by dihydrolipoyl dehydrogenase: lpdA (CP316_01290).
Step 4: From the substrate of step 2: Glycine + Tetrahydrofolate => Ammonia + 5,10-Methylenetetrahydrofolate. Glycine + Tetrahydrofolate + NAD+ <=> 5,10-Methylenetetrahydrofolate + Ammonia + CO2 + NADH + H+ (R01221, EC 1.4.1.27). Catalysed by glycine cleavage system P protein (glycine dehydrogenase): gcvP; dihydrolipoyl dehydrogenase: lpdA; glycine cleavage system T protein (aminomethyltransferase): gcvT; glycine cleavage system H protein: gcvH (CP316_07415).

Further reactions
Glycine <=> L-Serine. 5,10-Methylenetetrahydrofolate + Glycine + H2O <=> Tetrahydrofolate + L-Serine (R00945, EC 2.1.2.1). Catalysed by glycine hydroxymethyltransferase: CP316_03795.
L-Serine => Pyruvate. L-Serine <=> Pyruvate + Ammonia (R00220, EC 4.3.1.17, 4.3.1.19). Catalysed by L-serine dehydratase: CP316_01920, CP316_05990; threonine dehydratase: ilvA (CP316_07095).
L-Serine + L-Homocysteine => L-Cystathionine. L-Serine + L-Homocysteine <=> L-Cystathionine + H2O (R01290, EC 4.2.1.22). Catalysed by cystathionine beta-synthase: CP316_03235.
L-Threonine => 2-Oxobutanoate. L-Threonine <=> 2-Oxobutanoate + Ammonia (R00996, EC 4.3.1.19). Catalysed by threonine dehydratase: ilvA.
L-Serine => L-Cysteine. L-Serine + Hydrogen sulfide <=> L-Cysteine + H2O (R00891, EC 4.2.1.22). Catalysed by cystathionine beta-synthase: CP316_03235.
L-Serine => L-Tryptophan. L-Serine + Indoleglycerol phosphate <=> L-Tryptophan + D-Glyceraldehyde 3-phosphate + H2O (R02722, EC 4.2.1.20). Catalysed by tryptophan synthase alpha chain: trpA (CP316_10750); tryptophan synthase beta chain: trpB (CP316_10745).
D-Glycerate => 2-Phospho-D-glycerate. D-Glycerate + ATP <=> 2-Phospho-D-glycerate + ADP (R08572, EC 2.7.1.165). Catalysed by glycerate 2-kinase: CP316_06935.
2-Phospho-D-glycerate <=> 3-Phospho-D-glycerate (R01518, EC 5.4.2.11). Catalysed by 2,3-bisphosphoglycerate-dependent phosphoglycerate mutase: CP316_01380.

Name of this pathway: Glycine, serine and threonine metabolism - Corynebacterium pseudotuberculosis 316
KEGG pathway cpg00260
Class: Metabolism > Amino acid metabolism

Modules complete in this genome
Serine biosynthesis, glycerate-3P => serine (M00020)
Threonine biosynthesis, aspartate => homoserine => threonine (M00018)
Betaine biosynthesis, choline => betaine (M00555)
Glycine cleavage system (M00621)
